Glycine, serine and threonine metabolism in Gardnerella vaginalis 55152
Subsystem of 698955.3 (emmamglass/bacterialvaginosis_interactions), a genome-scale metabolic model of Gardnerella vaginalis 55152. It holds 13 reactions and 13 genes.
The model file names no subsystems; reactions are grouped by the subsystem or pathway that their identifiers have in BiGG, VMH, KEGG or MetaCyc, so a group may be only a fragment of its pathway.
Gene identifiers with a prefix, such as gvg:HMPREF0421_20316, appear to be sequence matches in KEGG and can belong to other species.

reaction | equation | compartment | EC | gene rule | PMID
rxn38153_c: ATP:L-homoserine O-phosphotransferase | L-Homoserine + ATP -> O-Phospho-L-homoserine + ADP + H+ | cytosol | 2.7.1.39 | gvg:HMPREF0421_20316 or gvh:HMPREF9231_1047 | -
rxn31088_c: O-Phospho-L-homoserine phospho-lyase (adding water) | H2O + O-Phospho-L-homoserine -> L-Threonine + Phosphate | cytosol | 4.2.3.1, 4.2.99.2 | gvg:HMPREF0421_20865 | -
rxn27724_c: Aspartate Kinase | ATP + L-Aspartate <-> ADP + 4-Phospho-L-aspartate | cytosol | 2.7.2.4 | gvg:HMPREF0421_20042 or blo:BL0493 | -
rxn33374_c: Aspartate-Semialdehyde Dehydrogenase | 4-Phospho-L-aspartate + NADPH + H+ <-> L-Aspartate4-semialdehyde + NADP + Phosphate | cytosol | 1.2.1.11 | kci:CKCE_0405 or gvh:HMPREF9231_1322 | -
rxn27933_c: Homoserine Dehydrogenase | NAD + L-Homoserine <-> NADH + H+ + L-Aspartate4-semialdehyde | cytosol | 1.1.1.3 | gvg:HMPREF0421_20315 | -
rxn27932_c: Homoserine Dehydrogenase | NADP + L-Homoserine <-> NADPH + H+ + L-Aspartate4-semialdehyde | cytosol | 1.1.1.3 | gvg:HMPREF0421_20315 | -
rxn04786_c: L-2,4-diaminobutyrate:2-oxoglutarate 4-aminotransferase | L-Glutamate + L-Aspartate4-semialdehyde <-> L-2,4-Diaminobutyrate + 2-Oxoglutarate | cytosol | 2.6.1.-, 2.6.1.76 | mmob:F6R98_00885 | -
rxn16641_c: R09800 | Ectoine + H2O <-> (2S)-2-acetamido-4-aminobutanoate | cytosol | 3.5.4.44 | rsq:Rsph17025_3177 | -
rxn30983_c: L-O-Phosphoserine phosphohydrolase | phosphoserine + H2O -> Phosphate + L-Serine | cytosol | 3.1.3.3 | gvh:HMPREF9231_0776 | -
rxn32961_c: L-Serine Ammonia-Lyase | L-Serine -> NH3 + Pyruvate | cytosol | 4.2.1.13, 4.3.1.17, 4.3.1.19 | gvg:HMPREF0421_20456 | -
rxn01964_c: L-Serine Hydro-Lyase [Adding 1-C-(Indol-3-Yl)Glycerol 3-Phosphate; L-Tryptophan And Glyceraldehyde-3-Phosphate-Forming] | Indoleglycerol phosphate + L-Serine <-> L-Tryptophan + H2O + Glyceraldehyde3-phosphate | cytosol | 4.2.1.20 | - | -
rxn19870_c: Threonine Aldolase | L-Serine + Tetrahydrofolate <-> H2O + Glycine + 5-10-Methylenetetrahydrofolate | cytosol | 2.1.2.1 | - | -
rxn01142_c: Creatine amidinohydrolase | Creatine + H2O -> Urea + Sarcosine | cytosol | 3.5.3.3 | bph:Bphy_6284 | -